One subsystem of MCF7model (SysBioChalmers/EnzymeConstrained_humanModels), a genome-scale metabolic model of Homo sapiens: 14 reactions and 18 genes.

- ATP + galactose -> ADP + alpha-D-galactose-1-phosphate in the cytosol. HMR_4130 (EC 2.7.1.6), encoded by GALK1 or GALK2.
- glucose-1-phosphate + UDP-galactose <-> alpha-D-galactose-1-phosphate + UDP-glucose in the cytosol. HMR_4131 (EC 2.7.7.12), encoded by GALT.
- alpha-D-galactose-1-phosphate + UTP -> PPi + UDP-galactose in the cytosol. HMR_8767 (EC 2.7.7.12), encoded by GALT.
- UDP-galactose <-> UDP-glucose in the cytosol. HMR_4128 (EC 5.1.3.2), encoded by GALE.
- galactose-1-phosphate + UDP-glucose -> glucose-1-phosphate + UDP-galactose in the cytosol. HMR_4132 (EC 2.7.7.12), encoded by GALT.
- glucose-1-phosphate + UTP -> PPi + UDP-glucose in the cytosol. HMR_3944 (EC 2.7.7.9), encoded by UGP2.
- H2O + sucrose -> fructose + glucose in the extracellular. HMR_4303 (EC 3.2.1.10, 3.2.1.20, 3.2.1.48), encoded by GAA or GANC.
- ATP + galactose -> ADP + galactose-1-phosphate in the cytosol. HMR_4414 (EC 2.7.1.6), encoded by GALK1 or GALK2 or FAM227B.
- H2O + lactose -> galactose + glucose in the extracellular. HMR_4415 (EC 3.2.1.23, 3.2.1.108), encoded by GLB1L or GLB1.
- galactosylglycerol + H2O -> galactose + glycerol in the extracellular. HMR_4416 (EC 3.2.1.22, 3.2.1.23), encoded by GLA or GLB1 or RPL36A.
- ATP + D-tagatose -> ADP + D-tagatose-6-phosphate in the cytosol. Ketohexokinase (EC 2.7.1.3), encoded by KHK.
- CDP + tagatose-1,6-bisphosphate <-> CTP + D-tagatose-6-phosphate in the cytosol. HMR_4774 (EC 2.7.1.11), encoded by PFKP or PFKL or PFKM.
- D-tagatose-6-phosphate + ITP <-> IDP + tagatose-1,6-bisphosphate in the cytosol. HMR_4775 (EC 2.7.1.11), encoded by PFKP or PFKL or PFKM.
- D-tagatose-6-phosphate <-> DHAP + glyceraldehyde in the cytosol. Fructose-Bisphosphate Aldolase (EC 4.1.2.13), encoded by ALDOC or ALDOA.

Subsystem: Galactose metabolism